biosintesis thr in an organism or community that the file does not name
Subsystem of p_salmonis62 (TeresaCoimbra/Biologia_Sistemas), a genome-scale metabolic model of an organism or community that the file does not name. It holds 3 reactions and 4 genes.

1. ATP:L-homoserine O-phosphotransferase (rxn01300_c0), EC 2.7.1.39
   ATP + L-Homoserine => O-Phospho-L-homoserine + ADP  (cytoplasm)
   Genes: 0000000.0.peg.1495

2. O-Phospho-L-homoserine phospho-lyase (adding water) (rxn01069_c0), EC 4.2.3.1, 4.2.99.2
   O-Phospho-L-homoserine + H2O => L-Threonine + Phosphate + H+  (cytoplasm)
   Genes: 0000000.0.peg.1827

3. ATP:L-aspartate 4-phosphotransferase (rxn00337_c0), EC 2.7.2.4
   L-Aspartate + ATP + H+ => ADP + 4-Phospho-L-aspartate  (cytoplasm)
   Genes: 0000000.0.peg.1058 and 0000000.0.peg.1496